A KEGG organism pathway
Organism: Pseudomonas aeruginosa B136-33 (Prokaryotes > Bacteria > other Gammaproteobacteria > Pseudomonas)
Derived from the reference map by orthology, which does not show that the pathway is active here.

Reactions:
5-Oxoproline => L-Glutamate. ATP + 5-Oxoproline + 2 H2O <=> ADP + Orthophosphate + L-Glutamate (R00251, EC 3.5.2.9). Catalysed by 5-oxoprolinase (ATP-hydrolysing) subunit A: G655_02495, G655_14575, G655_23190; 5-oxoprolinase (ATP-hydrolysing) subunit B: G655_14580, G655_23185; 5-oxoprolinase (ATP-hydrolysing) subunit C: G655_14585.
Glutathione => Cys-Gly + L-Glutamate. Glutathione + H2O <=> Cys-Gly + L-Glutamate (R00494, EC 3.4.19.13). Catalysed by gamma-glutamyltranspeptidase / glutathione hydrolase: G655_00830, G655_01835, G655_18475.
Glutathione + L-Amino acid => (5-L-Glutamyl)-L-amino acid + Cys-Gly. Glutathione + L-Amino acid <=> Cys-Gly + (5-L-Glutamyl)-L-amino acid (R01262, EC 2.3.2.2). Catalysed by gamma-glutamyltranspeptidase / glutathione hydrolase: G655_00830, G655_01835, G655_18475.
R-S-Glutathione => R-S-Cysteinylglycine + L-Glutamate. R-S-Glutathione + H2O <=> R-S-Cysteinylglycine + L-Glutamate (R03916, EC 2.3.2.2). Catalysed by gamma-glutamyltranspeptidase / glutathione hydrolase: G655_00830, G655_01835, G655_18475.

Name of this pathway: Glutathione metabolism - Pseudomonas aeruginosa B136-33
KEGG pathway psg00480
Class: Metabolism > Metabolism of other amino acids

Modules complete in this genome:
Glutathione biosynthesis, glutamate => glutathione (M00118)
